One subsystem of SRR9206002.asm1 (Gibbons-Lab/2021_microbiome_course_data), a genome-scale metabolic model of an organism or community that the file does not name: 24 reactions and 24 genes.
The model file names no subsystems; reactions are grouped by the subsystem or pathway that their identifiers have in BiGG, VMH, KEGG or MetaCyc, so a group may be only a fragment of its pathway.

reaction | equation | compartment | EC | gene rule | PMID
Amidase | H2O + 2 Phenylacetamide => Ammonium + Phenylacetic acid | cytosol | 3.5.1.11, 3.5.1.4 | k141_15_6 | -
3-deoxy-D-arabino-heptulosonate 7-phosphate synthetase | D-Erythrose 4-phosphate + H2O + Phosphoenolpyruvate => 2-Dehydro-3-deoxy-D-arabino-heptonate 7-phosphate + Phosphate | cytosol | 2.5.1.54 | k141_16_100 or k141_16_174 | -
3-dehydroquinate synthase | 2-Dehydro-3-deoxy-D-arabino-heptonate 7-phosphate => 3-Dehydroquinate + Phosphate | cytosol | 4.2.3.4 | k141_17_78 | -
3-dehydroquinate dehydratase, irreversible | 3-Dehydroquinate => 3-Dehydroshikimate + H2O | cytosol | 4.2.1.10 | k141_16_265 or k141_17_78 | -
Shikimate dehydrogenase | 3-Dehydroshikimate + H+ + NADPH <=> NADP+ + Shikimate | cytosol | 1.1.1.25, 1.1.1.282 | k141_15_189 or k141_17_78 | -
Shikimate kinase | ATP + Shikimate => ADP + H+ + Shikimate 5-phosphate | cytosol | 2.7.1.71 | k141_17_78 or k141_25_314 | -
3-phosphoshikimate 1-carboxyvinyltransferase | Phosphoenolpyruvate + Shikimate 5-phosphate <=> 5-O-(1-Carboxyvinyl)-3-phosphoshikimate + Phosphate | cytosol | 2.5.1.19 | k141_15_113 or k141_17_78 | -
Chorismate synthase | 5-O-(1-Carboxyvinyl)-3-phosphoshikimate => Chorismate + Phosphate | cytosol | 4.2.3.5 | k141_15_117 | -
Anthranilate synthase | Chorismate + L-Glutamine => Anthranilate + L-Glutamate + H+ + Pyruvate | cytosol | 4.1.3.27 | k141_15_166 or k141_43_196 or k141_43_197 or (k141_15_166 and k141_43_197) or (k141_43_196 and k141_43_197) | -
Anthranilate phosphoribosyltransferase | Anthranilate + 5-Phospho-alpha-D-ribose 1-diphosphate => Diphosphate + N-(5-Phospho-D-ribosyl)anthranilate | cytosol | 2.4.2.18 | k141_43_196 or k141_43_197 | -
Phosphoribosylanthranilate isomerase (irreversible) | N-(5-Phospho-D-ribosyl)anthranilate => 1-(2-Carboxyphenylamino)-1-deoxy-D-ribulose 5-phosphate | cytosol | 5.3.1.24 | k141_43_194 | -
Indole-3-glycerol-phosphate synthase | 1-(2-Carboxyphenylamino)-1-deoxy-D-ribulose 5-phosphate + H+ => C'-(3-Indolyl)-glycerol 3-phosphate + CO2 + H2O | cytosol | 4.1.1.48 | k141_43_195 | -
Tryptophan synthase (indoleglycerol phosphate) | C'-(3-Indolyl)-glycerol 3-phosphate + L-Serine => Glyceraldehyde 3-phosphate + H2O + L-Tryptophan | cytosol | 4.2.1.20 | k141_43_192 or k141_43_193 or k141_43_25 or (k141_43_192 and k141_43_193) or (k141_43_192 and k141_43_193 and k141_43_25) | -
Tryptophanase (L-tryptophan) | H2O + L-Tryptophan <=> Indole + Ammonium + Pyruvate | cytosol | 4.1.99.1 | k141_15_209 | -
Tryptophan synthase (indole) | Indole + L-Serine => H2O + L-Tryptophan | cytosol | 4.2.1.122, 4.2.1.20 | k141_43_193 or k141_43_25 or (k141_43_192 and k141_43_193) | -
Tryptophan synthase (indoleglycerol phosphate) | C'-(3-Indolyl)-glycerol 3-phosphate => Glyceraldehyde 3-phosphate + Indole | cytosol | 4.1.2.8, 4.2.1.20 | k141_43_192 or k141_43_193 or (k141_43_192 and k141_43_193) | -
Phenylalanine transaminase | 2-Oxoglutarate + L-Phenylalanine <=> L-Glutamate + Phenylpyruvate | cytosol | 2.6.1.1, 2.6.1.5, 2.6.1.57, 2.6.1.9 | k141_15_22 or k141_15_364 or k141_28_48 or k141_43_136 | -
Tyrosine transaminase | 2-Oxoglutarate + L-Tyrosine <=> 3-(4-Hydroxyphenyl)pyruvate + L-Glutamate | cytosol | 2.6.1.1, 2.6.1.5, 2.6.1.57, 2.6.1.9 | k141_15_22 or k141_15_364 or k141_28_48 or k141_43_136 | -
Tyrosine transaminase  irreversible | 3-(4-Hydroxyphenyl)pyruvate + L-Glutamate => 2-Oxoglutarate + L-Tyrosine | cytosol | 2.6.1.1, 2.6.1.5, 2.6.1.57, 2.6.1.9 | k141_43_136 | -
Chorismate mutase | Chorismate => Prephenate | cytosol | 5.4.99.5 | k141_32_40 | -
Prephenate dehydrogenase | NAD+ + Prephenate => 3-(4-Hydroxyphenyl)pyruvate + CO2 + NADH | cytosol | 1.3.1.12 | k141_15_113 or k141_25_257 or k141_32_40 | -
Prephenate dehydratase | H+ + Prephenate => CO2 + H2O + Phenylpyruvate | cytosol | 4.2.1.51, 4.2.1.91 | k141_32_40 | -
Quinate dehydrogenase | NAD+ + Quinate => 3-Dehydroquinate + H+ + NADH | cytosol | 1.1.1.24, 1.1.1.282 | k141_15_189 | -
Quinate dehydrogenase (NADP) | NADP+ + Quinate => 3-Dehydroquinate + H+ + NADPH | cytosol | - | k141_15_189 | -

Subsystem: Tyrosine, Tryptophan, and Phenylalanine Metabolism